Reactions with no subsystem in Fusobacterium nucleatum subsp. vincentii 4_1_13
Subsystem of AGORA 1.03 Fusobacterium nucleatum subsp. vincentii 4_1_13, a genome-scale metabolic model of Fusobacterium nucleatum subsp. vincentii 4_1_13. It holds 5 reactions and 9 genes.

reaction | equation | compartment | EC | gene rule | PMID
ATPS4: ATP synthase (four protons for one ATP) | ADP [cytosol] + 4 H+ [extracellular space] + phosphate [cytosol] → ATP [cytosol] + H2O [cytosol] + 3 H+ [cytosol] | several | - | 469606.3.peg.429 and 469606.3.peg.430 and 469606.3.peg.431 and 469606.3.peg.432 and 469606.3.peg.433 and 469606.3.peg.434 and 469606.3.peg.435 and 469606.3.peg.436 | -
NADH10: NADH dehydrogenase (menaquinone-8 & 0 protons) | H+ + Menaquinone 8 + NADH → Menaquinol 8 + NAD+ | cytosol | - | 469606.3.peg.1488 | -
NADH5: NADH dehydrogenase (ubiquinone-8 ) | H+ + NADH + Ubiquinone-8 → NAD+ + Ubiquinol-8 | cytosol | - | 469606.3.peg.1488 | -
NADH9: NADH dehydrogenase (demethylmenaquinone-8 & 0 protons) | 2-Demethylmenaquinone 8 + H+ + NADH → 2-Demethylmenaquinol 8 + NAD+ | cytosol | - | 469606.3.peg.1488 | -
biomass525 | 0.0078094 acyl carrier protein + 0.092476 Peptidoglycan polymer (n subunits) + 0.50006 L-alanine + 0.0078094 S-Adenosyl-L-methionine + 0.28827 L-argininium(1+) + 0.23468 L-asparagine + 0.23468 L-aspartate(1-) + 40.1701 ATP + 0.0078094 calcium(2+) + 0.0078094 Chloride + 0.0078094 CoA + 0.0078094 Co2+ + 0.12988 CTP + 0.0078094 Cu2+ + 0.08898 L-cysteine + 0.011747 dATP + 0.011747 dCTP + 0.011747 dGTP + DNA replication + 0.011747 dTTP + 0.0078094 FAD + 0.0078094 Fe2+ + 0.0078094 Fe3+ + 0.25601 L-glutamine + 0.25601 L-glutamate(1-) + 0.5958 Glycine + 0.2091 GTP + 34.7965 H2O + 0.092623 L-histidine + 0.28255 L-isoleucine + 0.0078094 potassium + 0.43866 L-leucine + 0.33355 L-lysinium(1+) + 0.14934 L-methionine + 0.0078094 magnesium + 0.0078094 Mn2+ + 0.0078094 NAD+ + 0.0078094 NADP+ + 0.18056 L-phenylalanine + 0.21543 L-proline + Protein biosynthesis + 0.0078094 Pyridoxal 5-phosphate + 0.0078094 Riboflavin + RNA transcription + 0.2097 L-serine + 0.0078094 sulfate + 0.24665 L-threonine + 0.055157 L-tryptophan + 0.13425 L-tyrosine + 0.092476 Undecaprenyl diphosphate + 0.14027 UTP + 0.4116 L-valine + 0.0078094 Zinc → 0.092476 Peptidoglycan polymer (n-1 subunits) + 40 ADP + 0.0078094 apoprotein + Produced biomass + 40 H+ + 39.9922 phosphate + 0.6024 Diphosphate | cytosol | - | - | -

Genes: 469606.3.peg.429, 469606.3.peg.430, 469606.3.peg.431, 469606.3.peg.432, 469606.3.peg.433, 469606.3.peg.434, 469606.3.peg.435, 469606.3.peg.436, 469606.3.peg.1488